Transport, Inner Membrane in Thermobacillus composti KWC4
Subsystem of KBase model GCF_000227705.2, a genome-scale metabolic model of Thermobacillus composti KWC4. It holds 28 reactions and 84 genes.
The model file names no subsystems; reactions are grouped by the subsystem or pathway that their identifiers have in BiGG, VMH, KEGG or MetaCyc, so a group may be only a fragment of its pathway.

1. D-galactose transport via ABC system
   H2O [cytosol] + ATP [cytosol] + Galactose [extracellular space] -> ADP [cytosol] + Phosphate [cytosol] + H+ [cytosol] + Galactose [cytosol]
   Genes: THECO_RS12620 and THECO_RS04255

2. D-xylose transport via ABC system
   H2O [cytosol] + ATP [cytosol] + Xylose [extracellular space] -> ADP [cytosol] + Phosphate [cytosol] + H+ [cytosol] + Xylose [cytosol]
   Genes: THECO_RS04250

3. Cob(1)alamin transport via ABC system, EC 3.6.3.33
   H2O [cytosol] + ATP [cytosol] + Cbl [extracellular space] -> ADP [cytosol] + Phosphate [cytosol] + H+ [cytosol] + Cbl [cytosol]
   Genes: THECO_RS07680 and THECO_RS07685

4. ATP phosphohydrolase (glycerol-3-phosphate-importing), EC 3.6.3.20, 7.6.2.j
   H2O [cytosol] + ATP [cytosol] + Glycerol-3-phosphate [extracellular space] -> ADP [cytosol] + Phosphate [cytosol] + H+ [cytosol] + Glycerol-3-phosphate [cytosol]
   Genes: THECO_RS08145 or (THECO_RS08150 and THECO_RS14785 and THECO_RS17455) or THECO_RS17450 or (THECO_RS08140 and THECO_RS17445)

5. nonpolar-amino-acid-transporting ATPase, EC 3.6.3.22
   H2O [cytosol] + ATP [cytosol] + L-Leucine [extracellular space] -> ADP [cytosol] + Phosphate [cytosol] + H+ [cytosol] + L-Leucine [cytosol]
   Genes: THECO_RS13595 or THECO_RS13590 or THECO_RS13595

6. mannitol transport via PEP:Pyr PTS
   Phosphoenolpyruvate [cytosol] + D-Mannitol [extracellular space] <-> Pyruvate [cytosol] + D-mannitol-1-phosphate [cytosol]
   Genes: THECO_RS13410

7. N-Acetyl-D-glucosamine transport via PEP:Pyr PTS
   Phosphoenolpyruvate [cytosol] + N-Acetyl-D-glucosamine [extracellular space] <-> Pyruvate [cytosol] + N-Acetyl-D-glucosamine 6-phosphate [cytosol]
   Genes: THECO_RS10855

8. nonpolar-amino-acid-transporting ATPase, EC 3.6.3.22
   H2O [cytosol] + ATP [cytosol] + L-Methionine [extracellular space] -> ADP [cytosol] + Phosphate [cytosol] + L-Methionine [cytosol] + H+ [cytosol]
   Genes: THECO_RS03855 and THECO_RS03850

9. ethanesulfonate transport via ABC system
   H2O [cytosol] + ATP [cytosol] + ethanesulfonate [extracellular space] -> ADP [cytosol] + Phosphate [cytosol] + H+ [cytosol] + ethanesulfonate [cytosol]
   Genes: THECO_RS05135 and THECO_RS05105 and THECO_RS05110 and THECO_RS05115

10. ATP phosphohydrolase (taurine-importing), EC 3.6.3.36, 3.A.1.17.-
   H2O [cytosol] + ATP [cytosol] + Taurine [extracellular space] -> ADP [cytosol] + Phosphate [cytosol] + H+ [cytosol] + Taurine [cytosol]
   Genes: THECO_RS05135 and THECO_RS05110 and THECO_RS05105 and THECO_RS05115

11. spermidine transport via ABC system, EC 3.6.3.31
   H2O [cytosol] + ATP [cytosol] + Spermidine [extracellular space] -> ADP [cytosol] + Phosphate [cytosol] + H+ [cytosol] + Spermidine [cytosol]
   Genes: THECO_RS17410 and THECO_RS17420 and THECO_RS17425 and THECO_RS17415

12. D-methionine transport via ABC system, EC 7.4.2.j
   H2O [cytosol] + ATP [cytosol] + D-Methionine [extracellular space] -> ADP [cytosol] + Phosphate [cytosol] + H+ [cytosol] + D-Methionine [cytosol]
   Genes: THECO_RS03855 and THECO_RS03850

13. putrescine transport via ABC system, EC 3.6.3.31
   H2O [cytosol] + ATP [cytosol] + Putrescine [extracellular space] -> ADP [cytosol] + Phosphate [cytosol] + H+ [cytosol] + Putrescine [cytosol]
   Genes: THECO_RS17410 and THECO_RS17420 and THECO_RS17425 and THECO_RS17415

14. L-arabinose transport via ABC system
   H2O [cytosol] + ATP [cytosol] + L-Arabinose [extracellular space] -> ADP [cytosol] + Phosphate [cytosol] + H+ [cytosol] + L-Arabinose [cytosol]
   Genes: (THECO_RS14355 and THECO_RS06625 and THECO_RS02875 and THECO_RS01975 and THECO_RS15085 and THECO_RS03110 and THECO_RS06630 and THECO_RS05165 and THECO_RS04475 and THECO_RS02245 and THECO_RS02870 and THECO_RS16200 and THECO_RS14340 and THECO_RS03105 and THECO_RS01980 and THECO_RS06635 and THECO_RS01985 and THECO_RS15095 and THECO_RS15090 and THECO_RS04815 and THECO_RS04465) or THECO_RS17085 or THECO_RS04130 or (THECO_RS04260 and THECO_RS04135) or (THECO_RS15600 and THECO_RS02575 and THECO_RS01800 and THECO_RS02570) or (THECO_RS04140 and THECO_RS04265)

15. ATP phosphohydrolase (disaccharide-importing), EC 3.6.3.18
   H2O [cytosol] + ATP [cytosol] + Amylotriose [extracellular space] -> ADP [cytosol] + Phosphate [cytosol] + H+ [cytosol] + Amylotriose [cytosol]
   Genes: THECO_RS05715 and THECO_RS03200 and THECO_RS16185 and THECO_RS19215 and THECO_RS06555 and THECO_RS06560

16. Maltose-ABC transport, EC 3.6.3.18, 3.6.3.19, 3.A.1.1.-
   H2O [cytosol] + ATP [cytosol] + Maltose [extracellular space] -> ADP [cytosol] + Phosphate [cytosol] + H+ [cytosol] + Maltose [cytosol]
   Genes: (THECO_RS14355 and THECO_RS06625 and THECO_RS02875 and THECO_RS01975 and THECO_RS15085 and THECO_RS03110 and THECO_RS06630 and THECO_RS05165 and THECO_RS04475 and THECO_RS02245 and THECO_RS02870 and THECO_RS16200 and THECO_RS14340 and THECO_RS03105 and THECO_RS01980 and THECO_RS06635 and THECO_RS01985 and THECO_RS15095 and THECO_RS15090 and THECO_RS04815 and THECO_RS04465) or THECO_RS17085 or (THECO_RS16320 and THECO_RS08065 and THECO_RS06105 and THECO_RS02620 and THECO_RS06100 and THECO_RS08075 and THECO_RS16315 and THECO_RS08070 and THECO_RS16325) or (THECO_RS05715 and THECO_RS03200 and THECO_RS16185 and THECO_RS19215 and THECO_RS06555 and THECO_RS06560)

17. Isethionate transport via ABC system
   H2O [cytosol] + ATP [cytosol] + Isethionate [extracellular space] -> ADP [cytosol] + Phosphate [cytosol] + H+ [cytosol] + Isethionate [cytosol]
   Genes: THECO_RS05135 and THECO_RS05110 and THECO_RS05105 and THECO_RS05115

18. butanesulfonate transport via ABC system
   H2O [cytosol] + ATP [cytosol] + butanesulfonate [extracellular space] -> ADP [cytosol] + Phosphate [cytosol] + H+ [cytosol] + butanesulfonate [cytosol]
   Genes: THECO_RS05135 and THECO_RS05105 and THECO_RS05110 and THECO_RS05115

19. Glycine betaine transport via ABC system, EC 3.A.1.12.-
   H2O [cytosol] + ATP [cytosol] + BET [extracellular space] -> ADP [cytosol] + Phosphate [cytosol] + H+ [cytosol] + BET [cytosol]
   Genes: (THECO_RS07990 and THECO_RS07995) or THECO_RS07995

20. manganese transport in via proton symport, EC 2.A.55.-.-
   Mn2+ [extracellular space] + H+ [extracellular space] -> Mn2+ [cytosol] + H+ [cytosol]
   Genes: THECO_RS00395

21. monosaccharide-transporting ATPase, EC 3.6.3.17
   H2O [cytosol] + ATP [cytosol] + D-Ribose [extracellular space] -> ADP [cytosol] + Phosphate [cytosol] + H+ [cytosol] + D-Ribose [cytosol]
   Genes: THECO_RS06180 and THECO_RS16095 and THECO_RS12615 and THECO_RS06195 and THECO_RS06190 and THECO_RS00295 and THECO_RS16100 and THECO_RS14535 and THECO_RS14530

22. Crotono-betaine ABC transport
   H2O [cytosol] + ATP [cytosol] + crotonobetaine [extracellular space] -> ADP [cytosol] + Phosphate [cytosol] + H+ [cytosol] + crotonobetaine [cytosol]
   Genes: THECO_RS07990 and THECO_RS07995

23. sulfoacetate transport via ABC system
   H2O [cytosol] + ATP [cytosol] + Sulfoacetate [extracellular space] -> ADP [cytosol] + Phosphate [cytosol] + H+ [cytosol] + Sulfoacetate [cytosol]
   Genes: THECO_RS05135 and THECO_RS05105 and THECO_RS05110 and THECO_RS05115

24. maltohexaose transport via ABC system
   H2O [cytosol] + ATP [cytosol] + Maltohexaose [extracellular space] -> ADP [cytosol] + Phosphate [cytosol] + H+ [cytosol] + Maltohexaose [cytosol]
   Genes: (THECO_RS19215 and THECO_RS06560 and THECO_RS03200) or (THECO_RS05715 and THECO_RS16185) or THECO_RS06555

25. nonpolar-amino-acid-transporting ATPase, EC 3.6.3.22
   H2O [cytosol] + ATP [cytosol] + L-Isoleucine [extracellular space] -> ADP [cytosol] + Phosphate [cytosol] + H+ [cytosol] + L-Isoleucine [cytosol]
   Genes: THECO_RS13595 or THECO_RS13590 or THECO_RS13595

26. methanesulfonate transport via ABC system
   H2O [cytosol] + ATP [cytosol] + methanesulfonate [extracellular space] -> ADP [cytosol] + Phosphate [cytosol] + H+ [cytosol] + methanesulfonate [cytosol]
   Genes: THECO_RS05135 and THECO_RS05110 and THECO_RS05105 and THECO_RS05115

27. nonpolar-amino-acid-transporting ATPase, EC 3.6.3.22
   H2O [cytosol] + ATP [cytosol] + L-Valine [extracellular space] -> ADP [cytosol] + Phosphate [cytosol] + H+ [cytosol] + L-Valine [cytosol]
   Genes: THECO_RS13595 or THECO_RS13590 or THECO_RS13595

28. D-Glucose-ABC transport, EC 7.5.2.-
   H2O [cytosol] + ATP [cytosol] + D-Glucose [extracellular space] -> ADP [cytosol] + Phosphate [cytosol] + D-Glucose [cytosol] + H+ [cytosol]
   Genes: (THECO_RS14355 and THECO_RS06625 and THECO_RS02875 and THECO_RS01975 and THECO_RS15085 and THECO_RS03110 and THECO_RS06630 and THECO_RS05165 and THECO_RS04475 and THECO_RS02245 and THECO_RS02870 and THECO_RS16200 and THECO_RS14340 and THECO_RS03105 and THECO_RS01980 and THECO_RS06635 and THECO_RS01985 and THECO_RS15095 and THECO_RS15090 and THECO_RS04815 and THECO_RS04465) or THECO_RS17085